One subsystem of AGORA 1.03 Propionibacterium jensenii DSM 20535, a genome-scale metabolic model of Propionibacterium jensenii DSM 20535: 9 reactions and 8 genes.

1. Acetyl Coenzyme A C-Acetyltransferase, EC 2.3.1.9
   2 Acetyl-CoA ⇌ Acetoacetyl-CoA + CoA  (cytosol)
   Genes: g.207245.CDS.2112 or g.207245.CDS.2112

2. anthranilate synthase, EC 4.1.3.27
   chorismate + L-glutamine → anthranilate + L-glutamate(1-) + H+ + pyruvate  (cytosol)
   Genes: g.207245.CDS.1065 and g.207245.CDS.2644

3. anthranilate phosphoribosyltransferase, EC 2.4.2.18
   anthranilate + 5-Phospho-alpha-D-ribose 1-diphosphate → Diphosphate + N-(5-Phospho-D-ribosyl)anthranilate  (cytosol)
   Genes: g.207245.CDS.1270

4. phosphoribosylanthranilate isomerase, EC 5.3.1.24
   N-(5-Phospho-D-ribosyl)anthranilate ⇌ 1-(2-Carboxyphenylamino)-1-deoxy-D-ribulose 5-phosphate  (cytosol)
   Genes: unknown gene

5. indole-3-glycerol-phosphate synthase, EC 4.1.1.48
   1-(2-Carboxyphenylamino)-1-deoxy-D-ribulose 5-phosphate + H+ → C-(3-Indolyl)-glycerol 3-phosphate + CO2 + H2O  (cytosol)
   Genes: g.207245.CDS.1067

6. tryptophan synthase (indoleglycerol phosphate), EC 4.2.1.20
   C-(3-Indolyl)-glycerol 3-phosphate + L-serine → Glyceraldehyde 3-phosphate + H2O + L-tryptophan  (cytosol)
   Genes: (g.207245.CDS.1289 and g.207245.CDS.1863) or g.207245.CDS.43

7. tryptophan synthase (indoleglycerol phosphate), EC 4.1.2.8, 4.2.1.20
   C-(3-Indolyl)-glycerol 3-phosphate → Glyceraldehyde 3-phosphate + Indole  (cytosol)
   Genes: (g.207245.CDS.1863 and g.207245.CDS.1289) or g.207245.CDS.43

8. tryptophan synthase (indole), EC 4.2.1.122, 4.2.1.20
   Indole + L-serine → H2O + L-tryptophan  (cytosol)
   Genes: (g.207245.CDS.1289 and g.207245.CDS.1863) or g.207245.CDS.43

9. anthranilate synthase 2, EC 4.1.3.27
   chorismate + Ammonium → anthranilate + H2O + H+ + pyruvate  (cytosol)
   Genes: g.207245.CDS.2644 and g.207245.CDS.1065

Subsystem: Tryptophan metabolism